EMBL GEMs Rothia dentocariosa ATCC 17931: Cofactor and Prosthetic Group Biosynthesis
Organism: Rothia dentocariosa ATCC 17931
91 reactions and 79 genes.
The model file names no subsystems; reactions are grouped by the subsystem or pathway that their identifiers have in BiGG, VMH, KEGG or MetaCyc, so a group may be only a fragment of its pathway.

- 4-amino-4-deoxychorismate → 4-Aminobenzoate + H+ + Pyruvate in the cytosol. 4-aminobenzoate synthase (EC 4.1.3.38), encoded by mltG or HMPREF0733_RS06245.
- 4-Aminobenzoate + 6-hydroxymethyl-dihydropterin pyrophosphate → Dihydropteroate + Diphosphate in the cytosol. Dihydropteroate synthase (EC 2.5.1.15), encoded by folP.
- ATP + Dihydropteroate + L-Glutamate → ADP + 7,8-Dihydrofolate + H+ + Phosphate in the cytosol. Dihydrofolate synthase (EC 6.3.2.17), encoded by HMPREF0733_RS09955.
- 7,8-Dihydrofolate + H+ + NADPH ⇌ NADP+ + 5,6,7,8-Tetrahydrofolate in the cytosol. Dihydrofolate reductase (EC 1.5.1.3), encoded by HMPREF0733_RS01765.
- Glyceraldehyde 3-phosphate + H+ + Pyruvate → CO2 + 1-deoxy-D-xylulose 5-phosphate in the cytosol. 1-deoxy-D-xylulose 5-phosphate synthase (EC 2.2.1.7), encoded by dxs.
- 1-deoxy-D-xylulose 5-phosphate + H+ + NADPH → 2-C-methyl-D-erythritol 4-phosphate + NADP+ in the cytosol. 1-deoxy-D-xylulose reductoisomerase (EC 1.1.1.267), encoded by dxr.
- 2-C-methyl-D-erythritol 4-phosphate + CTP + H+ → 4-(cytidine 5'-diphospho)-2-C-methyl-D-erythritol + Diphosphate in the cytosol. 2-C-methyl-D-erythritol 4-phosphate cytidylyltransferase (EC 2.7.7.60), encoded by ispD.
- 4-(cytidine 5'-diphospho)-2-C-methyl-D-erythritol + ATP → 2-phospho-4-(cytidine 5'-diphospho)-2-C-methyl-D-erythritol + ADP + H+ in the cytosol. 4-(cytidine 5'-diphospho)-2-C-methyl-D-erythritol kinase (EC 2.7.1.148), encoded by HMPREF0733_RS06680.
- 2-phospho-4-(cytidine 5'-diphospho)-2-C-methyl-D-erythritol → 2-C-methyl-D-erythritol 2,4-cyclodiphosphate + CMP in the cytosol. 2-C-methyl-D-erythritol 2,4-cyclodiphosphate synthase (EC 4.6.1.12), encoded by ispF.
- 2-C-methyl-D-erythritol 2,4-cyclodiphosphate + NADH → 1-hydroxy-2-methyl-2-(E)-butenyl 4-diphosphate + H2O + NAD+ in the cytosol. 2C-methyl-D-erythritol 2,4 cyclodiphosphate dehydratase, encoded by ispG.
- H+ + 1-hydroxy-2-methyl-2-(E)-butenyl 4-diphosphate + NADH → Dimethylallyl diphosphate + H2O + NAD+ in the cytosol. 1-hydroxy-2-methyl-2-(E)-butenyl 4-diphosphate reductase (dmpp) (EC 1.17.1.2), encoded by rpsA or HMPREF0733_RS00940.
- Dimethylallyl diphosphate + Isopentenyl diphosphate → Geranyl diphosphate + Diphosphate in the cytosol. Dimethylallyltranstransferase (EC 2.5.1.1), encoded by HMPREF0733_RS07900.
- Geranyl diphosphate + Isopentenyl diphosphate → Farnesyl diphosphate + Diphosphate in the cytosol. Geranyltranstransferase (EC 2.5.1.10), encoded by uppS or HMPREF0733_RS07900.
- Farnesyl diphosphate + 5 Isopentenyl diphosphate → All-trans-Octaprenyl diphosphate + 5 Diphosphate in the cytosol. Octaprenyl pyrophosphate synthase (EC 2.5.1.90), encoded by HMPREF0733_RS01935.
- 1,4-Dihydroxy-2-naphthoate + All-trans-Octaprenyl diphosphate → 2-Demethylmenaquinone 8 + CO2 + H+ + Diphosphate in the cytosol. 1,4-dihydroxy-2-naphthoate octaprenyltransferase, encoded by HMPREF0733_RS02020.
- 2-Demethylmenaquinone 8 + S-Adenosyl-L-methionine → S-Adenosyl-L-homocysteine + H+ + Menaquinone 8 in the cytosol. S-adenosylmethione:2-demethylmenaquinone methyltransferase, encoded by WP_041321835.1.
- H+ + 1-hydroxy-2-methyl-2-(E)-butenyl 4-diphosphate + NADH → H2O + Isopentenyl diphosphate + NAD+ in the cytosol. 1-hydroxy-2-methyl-2-(E)-butenyl 4-diphosphate reductase (ipdp) (EC 1.17.1.2), encoded by rpsA or HMPREF0733_RS00940.
- 1-deoxy-D-xylulose 5-phosphate + NAD+ + O-Phospho-4-hydroxy-L-threonine → CO2 + H+ + 2 H2O + NADH + Pyridoxine 5'-phosphate + Phosphate in the cytosol. Pyridoxine 5'-phosphate synthase, no gene assigned.
- O2 + Pyridoxine 5'-phosphate → Hydrogen peroxide + Pyridoxal 5'-phosphate in the cytosol. Pyridoxine 5'-phosphate oxidase (EC 1.4.3.5), encoded by HMPREF0733_RS01225.
- D-Alanine + Pyridoxal 5'-phosphate → Pyridoxamine 5'-phosphate + Pyruvate in the cytosol. D-alanine transaminase, no gene assigned.
- H2O + O2 + Pyridoxamine 5'-phosphate → Hydrogen peroxide + Ammonium + Pyridoxal 5'-phosphate in the cytosol. Pyridoxamine 5'-phosphate oxidase (EC 1.4.3.5), encoded by HMPREF0733_RS01225.
- ATP + L-Cysteine + 1-deoxy-D-xylulose 5-phosphate + L-Tyrosine → 4-Methyl-5-(2-phosphoethyl)-thiazole + L-Alanine + AMP + CO2 + H+ + H2O + Diphosphate + 4-Hydroxy-benzyl alcohol in the cytosol. Thiazole phosphate synthesis, encoded by HMPREF0733_RS06185 or thiO.
- 2-Methyl-4-amino-5-hydroxymethylpyrimidine diphosphate + 4-Methyl-5-(2-phosphoethyl)-thiazole + H+ → Diphosphate + Thiamin monophosphate in the cytosol. Thiamine-phosphate diphosphorylase (EC 2.5.1.3), encoded by HMPREF0733_RS06200.
- ATP + Thiamin monophosphate → ADP + Thiamine diphosphate in the cytosol. Thiamine-phosphate kinase (EC 2.7.4.16), encoded by WP_013399246.1.
- 2-Oxoglutarate + H+ + Thiamine diphosphate → CO2 + Succinate semialdehyde-thiamin diphosphate anion in the cytosol. 2-oxoglutarate decarboxylase (EC 4.1.1.71), encoded by WP_041321851.1.
- Isochorismate + Succinate semialdehyde-thiamin diphosphate anion → 2-Succinyl-6-hydroxy-2,4-cyclohexadiene-1-carboxylate + Pyruvate + Thiamine diphosphate in the cytosol. 2-succinyl-6-hydroxy-2,4-cyclohexadiene 1-carboxylate synthase, encoded by WP_041321851.1.
- 2-Succinyl-6-hydroxy-2,4-cyclohexadiene-1-carboxylate → H2O + O-Succinylbenzoate in the cytosol. O-succinylbenzoate-CoA synthase (EC 4.2.1.113), encoded by HMPREF0733_RS01970.
- ATP + CoA + O-Succinylbenzoate → AMP + Diphosphate + O-Succinylbenzoyl-CoA in the cytosol. O-succinylbenzoate-CoA ligase (EC 6.2.1.26), encoded by HMPREF0733_RS02015.
- O-Succinylbenzoyl-CoA → CoA + 1,4-Dihydroxy-2-naphthoate in the cytosol. Naphthoate synthase (EC 4.1.3.36), encoded by HMPREF0733_RS02010.
- 2-Demethylmenaquinol 8 + S-Adenosyl-L-methionine → S-Adenosyl-L-homocysteine + H+ + Menaquinol 8 in the cytosol. S-adenosylmethione:2-demthylmenaquinole methyltransferase (menaquinone 8) (EC 2.1.1.163), encoded by WP_041321835.1.
- Chorismate → 4-Hydroxybenzoate + Pyruvate in the cytosol. Chorismate pyruvate lyase (EC 4.1.3.40), encoded by HMPREF0733_RS03805.
- D-Ribulose 5-phosphate → 3,4-dihydroxy-2-butanone 4-phosphate + Formate + H+ in the cytosol. 3,4-Dihydroxy-2-butanone-4-phosphate synthase (EC 4.1.99.12), encoded by HMPREF0733_RS08685 or ribB.
- 4-(1-D-Ribitylamino)-5-aminouracil + 3,4-dihydroxy-2-butanone 4-phosphate → 6,7-Dimethyl-8-(1-D-ribityl)lumazine + 2 H2O + Phosphate in the cytosol. Riboflavin synthase (EC 2.5.1.78), no gene assigned.
- 2 6,7-Dimethyl-8-(1-D-ribityl)lumazine → 4-(1-D-Ribitylamino)-5-aminouracil + Riboflavin in the cytosol. Riboflavin synthase (EC 2.5.1.9), no gene assigned.
- H+ + NADH + Riboflavin → NAD+ + Reduced riboflavin in the cytosol. Flavin reductase (NAD) (EC 1.5.1.41), encoded by HMPREF0733_RS03630.
- ATP + Riboflavin → ADP + FMN + H+ in the cytosol. Riboflavin kinase (EC 2.7.1.26), encoded by HMPREF0733_RS07365 or HMPREF0733_RS02535.
- ATP + FMN + H+ → FAD + Diphosphate in the cytosol. FMN adenylyltransferase (EC 2.7.7.2), encoded by HMPREF0733_RS07365.
- D-Erythrose 4-phosphate + H2O + NAD+ ⇌ 4-Phospho-D-erythronate + 2 H+ + NADH in the cytosol. Erythrose 4-phosphate dehydrogenase (EC 1.2.1.72), encoded by gap.
- 4-Phospho-D-erythronate + NAD+ ⇌ H+ + NADH + 2-Oxo-3-hydroxy-4-phosphobutanoate in the cytosol. Erythronate 4-phosphate (4per) dehydrogenase (EC 1.1.1.290), no gene assigned.
- L-Glutamate + 2-Oxo-3-hydroxy-4-phosphobutanoate ⇌ 2-Oxoglutarate + O-Phospho-4-hydroxy-L-threonine in the cytosol. O-Phospho-4-hydroxy-L-threonine:2-oxoglutarate aminotransferase (EC 2.6.1.52), no gene assigned.
- H2O + O-Phospho-4-hydroxy-L-threonine → 4-Hydroxy-L-threonine + Phosphate in the cytosol. 4-Hydroxy-L-threonine synthase (EC 4.2.3.1), encoded by thrC.
- 4-Hydroxy-L-threonine + ATP → ADP + H+ + O-Phospho-4-hydroxy-L-threonine in the cytosol. 4-Hydroxy-L-threonine kinase (EC 2.7.1), no gene assigned.
- ATP + GDP → AMP + H+ + Guanosine 3',5'-bis(diphosphate) in the cytosol. GDP diphosphokinase (EC 2.7.6.5), encoded by WP_013399038.1.
- H2O + Guanosine 3',5'-bis(diphosphate) → GDP + Diphosphate in the cytosol. Guanosine-3',5'-bis(diphosphate) 3'-diphosphatase (EC 3.1.7.2), encoded by HMPREF0733_RS06475 or WP_013399038.1.
- Oxidized glutathione + H+ + NADPH ⇌ 2 Reduced glutathione + NADP+ in the cytosol. Glutathione oxidoreductase (EC 1.8.1.7), encoded by HMPREF0733_RS02670 or HMPREF0733_RS07865.
- GTP + H2O → 2-Amino-4-hydroxy-6-(erythro-1,2,3-trihydroxypropyl)dihydropteridine triphosphate + Formate + H+ in the cytosol. GTP cyclohydrolase I (EC 3.5.4.16), encoded by folE.
- 2-Amino-4-hydroxy-6-(erythro-1,2,3-trihydroxypropyl)dihydropteridine triphosphate + H2O → Dihydroneopterin monophosphate + H+ + Diphosphate in the cytosol. Dihydroneopterin triphosphate pyrophosphatase (EC 3.6.1.67), encoded by HMPREF0733_RS03155 or HMPREF0733_RS07600 or HMPREF0733_RS10155.
- Dihydroneopterin monophosphate + H2O → Dihydroneopterin + Phosphate in the cytosol. Dihydroneopterin monophosphate dephosphorylase (EC 3.6.1.-), encoded by HMPREF0733_RS03155.
- Dihydroneopterin ⇌ 6-hydroxymethyl dihydropterin + Glycolaldehyde in the cytosol. Dihydroneopterin aldolase reversible (EC 4.1.2.25), encoded by folB.
- 6-hydroxymethyl dihydropterin + ATP → 6-hydroxymethyl-dihydropterin pyrophosphate + AMP + H+ in the cytosol. 6-hydroxymethyl-dihydropterin pyrophosphokinase (EC 2.7.6.3), encoded by folK.
- GTP + 3 H2O → 2,5-Diamino-6-(ribosylamino)-4-(3H)-pyrimidinone 5'-phosphate + Formate + 2 H+ + Diphosphate in the cytosol. GTP cyclohydrolase II (25drapp) (EC 3.5.4.25), encoded by ribB.
- 2,5-Diamino-6-(ribosylamino)-4-(3H)-pyrimidinone 5'-phosphate + H+ + H2O → 5-Amino-6-(5'-phosphoribosylamino)uracil + Ammonium in the cytosol. Diaminohydroxyphosphoribosylaminopryrimidine deaminase (25drapp) (EC 3.5.4.26), encoded by ribD.
- 5-Amino-6-(5'-phosphoribosylamino)uracil + H+ + NADPH → 5-Amino-6-(5'-phosphoribitylamino)uracil + NADP+ in the cytosol. 5-amino-6-(5-phosphoribosylamino)uracil reductase (EC 1.1.1.193), no gene assigned.
- 5-Amino-6-(5'-phosphoribitylamino)uracil + H2O → 4-(1-D-Ribitylamino)-5-aminouracil + Phosphate in the cytosol. Pyrimidine phosphatase (EC 3.1.3.-), no gene assigned.
- ATP + GTP → AMP + Guanosine 3'-diphosphate 5'-triphosphate + H+ in the cytosol. GTP diphosphokinase (EC 2.7.6.5), encoded by WP_013399038.1 or HMPREF0733_RS09645.
- Guanosine 3'-diphosphate 5'-triphosphate + H2O → GTP + Diphosphate in the cytosol. Guanosine 3'-diphosphate 5'-triphosphate 3'-diphosphatase (EC 3.1.7.2), encoded by HMPREF0733_RS06475 or WP_013399038.1.
- 4-Amino-5-hydroxymethyl-2-methylpyrimidine + ATP → 4-Amino-2-methyl-5-phosphomethylpyrimidine + ADP + H+ in the cytosol. Hydroxymethylpyrimidine kinase (ATP) (EC 2.7.1.49), encoded by HMPREF0733_RS08855.
- 4-Amino-2-methyl-5-phosphomethylpyrimidine + ATP → 2-Methyl-4-amino-5-hydroxymethylpyrimidine diphosphate + ADP in the cytosol. Phosphomethylpyrimidine kinase (EC 2.7.4.7), encoded by HMPREF0733_RS08855.
- Chorismate ⇌ Isochorismate in the cytosol. Isochorismate synthase (EC 5.4.4.2), encoded by HMPREF0733_RS02655.
- H2O + Isochorismate → 2,3-Dihydro-2,3-dihydroxybenzoate + Pyruvate in the cytosol. Isochorismatase (EC 3.3.2.1), encoded by HMPREF0733_RS02665.
- 2,3-Dihydro-2,3-dihydroxybenzoate + NAD+ ⇌ 2,3-Dihydroxybenzoate + H+ + NADH in the cytosol. 2,3-dihydro-2,3-dihydroxybenzoate dehydrogenase (EC 1.3.1.28), encoded by HMPREF0733_RS02660.
- 2,3-Dihydroxybenzoate + ATP + H+ → (2,3-Dihydroxybenzoyl)adenylate + Diphosphate in the cytosol. 2,3-dihydroxybenzoate adenylate synthase (EC 2.7.7.58), encoded by HMPREF0733_RS10380.
- 3 (2,3-Dihydroxybenzoyl)adenylate + 3 L-seryl-AMP → 6 AMP + Enterochelin + 6 H+ in the cytosol. Enterochelin synthase, no gene assigned.
- 3-Methyl-2-oxobutanoate + H2O + 5,10-Methylenetetrahydrofolate → 2-Dehydropantoate + 5,6,7,8-Tetrahydrofolate in the cytosol. 3-methyl-2-oxobutanoate hydroxymethyltransferase (EC 2.1.2.11), encoded by panB.
- 2-Dehydropantoate + H+ + NADPH → NADP+ + (R)-Pantoate in the cytosol. 2-dehydropantoate 2-reductase (EC 1.1.1.169), encoded by ilvC.
- Beta-Alanine + ATP + (R)-Pantoate → AMP + H+ + (R)-Pantothenate + Diphosphate in the cytosol. Pantothenate synthase (EC 6.3.2.1), encoded by panC.
- ATP + (R)-Pantothenate → D-4'-Phosphopantothenate + ADP + H+ in the cytosol. Pantothenate kinase (EC 2.7.1.33), encoded by coaA.
- D-4'-Phosphopantothenate + CTP + L-Cysteine → N-((R)-4-Phosphopantothenoyl)-L-cysteine + CMP + H+ + Diphosphate in the cytosol. Phosphopantothenate-cysteine ligase (EC 6.3.2.5), encoded by HMPREF0733_RS10945 or HMPREF0733_RS09495.
- N-((R)-4-Phosphopantothenoyl)-L-cysteine + H+ → CO2 + Pantetheine 4'-phosphate in the cytosol. Phosphopantothenoylcysteine decarboxylase (EC 4.1.1.36), encoded by HMPREF0733_RS10945 or HMPREF0733_RS09495.
- ATP + H+ + Pantetheine 4'-phosphate → Dephospho-CoA + Diphosphate in the cytosol. Pantetheine-phosphate adenylyltransferase (EC 2.7.7.3), encoded by coaD.
- ATP + Dephospho-CoA → ADP + CoA + H+ in the cytosol. Dephospho-CoA kinase (EC 2.7.1.24), encoded by WP_013398984.1.
- H2O + NAD+ → AMP + 2 H+ + NMN in the cytosol. NAD diphosphatase (EC 3.6.1.9), encoded by WP_013397492.1 or WP_013398694.1.
- H2O + NMN → H+ + Nicotinamide + Alpha-D-Ribose 5-phosphate in the cytosol. NMN nucleosidase (EC 3.2.2.14), no gene assigned.
- H2O + Nicotinamide → Nicotinate + Ammonium in the cytosol. Nicotinamidase (EC 3.5.1.19), encoded by HMPREF0733_RS08280.
- ATP + NAD+ → ADP + H+ + NADP+ in the cytosol. NAD kinase (EC 2.7.1.23), encoded by HMPREF0733_RS07705.
- ATP + Deamino-NAD+ + Ammonium → AMP + H+ + NAD+ + Diphosphate in the cytosol. NAD synthase (nh3) (EC 6.3.1.5), encoded by nadE.
- ATP + H+ + L-Serine ⇌ Diphosphate + L-seryl-AMP in the cytosol. (L-seryl)adenylate synthase, encoded by HMPREF0733_RS10370.
- Coproporphyrinogen III + 2 H+ + O2 → 2 CO2 + 2 H2O + Protoporphyrinogen IX in the cytosol. Coproporphyrinogen oxidase (O2 required) (EC 1.3.3.3), encoded by hemW.
- 1.5 O2 + Protoporphyrinogen IX → 3 H2O + Protoporphyrin in the cytosol. Protoporphyrinogen oxidase (aerobic) (EC 1.3.3.4), encoded by HMPREF0733_RS09285 or hemG or prmC.
- Fe2+ + Protoporphyrin → 2 H+ + Protoheme in the cytosol. Ferrochelatase (EC 4.99.1.1), encoded by HMPREF0733_RS00545.
- L-Glutamate 1-semialdehyde ⇌ 5-Amino-4-oxopentanoate in the cytosol. Glutamate-1-semialdehyde aminotransferase (EC 5.4.3.8), encoded by hemL.
- 2 5-Amino-4-oxopentanoate → H+ + 2 H2O + Porphobilinogen in the cytosol. Porphobilinogen synthase (EC 4.2.1.24), encoded by hemB.
- H2O + 4 Porphobilinogen → Hydroxymethylbilane + 4 Ammonium in the cytosol. Hydroxymethylbilane synthase (EC 4.3.1.8), encoded by hemC.
- Hydroxymethylbilane → H2O + Uroporphyrinogen III in the cytosol. Uroporphyrinogen-III synthase (EC 4.2.1.75), encoded by HMPREF0733_RS00535.
- 2 S-Adenosyl-L-methionine + Uroporphyrinogen III → 2 S-Adenosyl-L-homocysteine + Dihydrosirohydrochlorin + H+ in the cytosol. Uroporphyrinogen methyltransferase (EC 2.1.1.107), encoded by rsmI.
- Dihydrosirohydrochlorin + NAD+ → H+ + NADH + Sirohydrochlorin in the cytosol. Sirohydrochlorin dehydrogenase (NAD) (EC 1.3.1.76), encoded by rsmI.
- Fe2+ + Sirohydrochlorin → 3 H+ + Siroheme in the cytosol. Sirohydrochlorin ferrochelatase (EC 4.99.1.4), encoded by rsmI.
- Dihydrosirohydrochlorin + NAD+ → H+ + NADH + Sirohydrochlorin 2 in the cytosol. SHCHD3, encoded by rsmI.
- 4 H+ + Uroporphyrinogen III → 4 CO2 + Coproporphyrinogen III in the cytosol. Uroporphyrinogen decarboxylase (uroporphyrinogen III) (EC 4.1.1.37), encoded by hemE.
- L-Glutamyl-tRNA(Glu) + H+ + NADPH → L-Glutamate 1-semialdehyde + NADP+ + TRNA (Glu) in the cytosol. Glutamyl-tRNA reductase (EC 1.2.1.70), encoded by HMPREF0733_RS00565.
- ATP + L-Glutamate + TRNA (Glu) → AMP + L-Glutamyl-tRNA(Glu) + Diphosphate in the cytosol. Glutamyl-tRNA synthetase (EC 6.1.1.24), encoded by WP_013397714.1.